Cardiolipin Biosynthesis CL(18:1(9Z)/18:1(9Z)/20:1(13Z)/20:1(13Z)) (SMP0081566, PW082582)

Organism: Arabidopsis thaliana
Category: Metabolic

Description:
Cardiolipin (CL) is an important component of the inner mitochondrial membrane, and it is essential for the optimal function of numerous enzymes that are involved in mitochondrial energy metabolism (Wikipedia). Cardiolipin biosynthesis occurs mainly in the mitochondria. All membrane-localized enzymes are coloured dark green in the image. First, dihydroxyacetone phosphate (or glycerone phosphate) from glycolysis is used by the chloroplastic enzyme glycerol-3-phosphate dehydrogenase [NAD(+)] to synthesize sn-glycerol 3-phosphate. Second, the mitochondrial enzyme glycerol-3-phosphate acyltransferase esterifies an acyl-group to the sn-1 position of sn-glycerol 3-phosphate to form 1-acyl-sn-glycerol 3-phosphate (lysophosphatidic acid or LPA). Third, the enzyme 1-acyl-sn-glycerol-3-phosphate acyltransferase converts LPA into phosphatidic acid (PA or 1,2-diacyl-sn-glycerol 3-phosphate) by esterifying an acyl-group to the sn-2 position of the glycerol backbone. PA is then transferred to the inner mitochondrial membrane to continue cardiolipin synthesis. Fourth, magnesium-dependent phosphatidate cytidylyltransferase catalyzes the conversion of PA into CDP-diacylglycerol. Fifth, CDP-diacylglycerol--glycerol-3-phosphate 3-phosphatidyltransferase synthesizes phosphatidylglycerophosphate (PGP). Sixth, phosphatidylglycerophosphatase and protein-tyrosine phosphatase dephosphorylates PGP to form phosphatidylglycerol (PG). Last, cardiolipin synthase catalyzes the synthesis of cardiolipin by transferring a phosphatidyl group from a second CDP-diacylglycerol to PG. It requires a divalent metal cation cofactor.

Steps:
1. NADH + Dihydroxyacetone phosphate + Hydrogen Ion => NAD + Glycerol 3-phosphate; enzyme: Glycerol-3-phosphate dehydrogenase [NAD(+)], chloroplastic (DHAPRD)
2. Oleoyl-CoA + Glycerol 3-phosphate => Coenzyme A + LPA(18:1(9Z)/0:0); enzyme: glycerol-3-phosphate acyltransferase 1 (GPAT1)
3. LPA(18:1(9Z)/0:0) + Oleoyl-CoA => Coenzyme A + PA(18:1(9Z)/18:1(9Z)); enzyme: 1-acyl-sn-glycerol-3-phosphate acyltransferase 3 (LPAT3)
4. Transport: PA(18:1(9Z)/18:1(9Z)) [Mitochondrial Outer Membrane] => PA(18:1(9Z)/18:1(9Z)) [Mitochondrial Inner Membrane]
5. Cytidine triphosphate + PA(18:1(9Z)/18:1(9Z)) => CDP-DG(18:1(9Z)/18:1(9Z)) + Pyrophosphate; enzyme: Phosphatidate cytidylyltransferase 1 (CDS1); EC 2.7.7.41
6. CDP-DG(18:1(9Z)/18:1(9Z)) + Glycerol 3-phosphate => Cytidine monophosphate + PGP(18:1(9Z)/18:1(9Z)); enzyme: CDP-diacylglycerol--glycerol-3-phosphate 3-phosphatidyltransferase 1, chloroplastic (PGP1); EC 2.7.8.5
7. Water + PGP(18:1(9Z)/18:1(9Z)) => PG(18:1(9Z)/18:1(9Z)) + Phosphate; enzyme: Putative dual specificity protein phosphatase DSP8 (AT2G35680)
8. PG(18:1(9Z)/18:1(9Z)) + CDP-DG(20:1(13Z)/20:1(13Z)) => Cytidine monophosphate + CL(18:1(9Z)/18:1(9Z)/20:1(13Z)/20:1(13Z)); enzyme: Cardiolipin synthase (CMP-forming), mitochondrial (CLS)

Linked pathways:
Glycolysis via Dihydroxyacetone phosphate

Proteins:
Cardiolipin synthase (CMP-forming), mitochondrial (CLS, Q93YW7); Phosphatidate cytidylyltransferase 1 (CDS1, O04928); 1-acyl-sn-glycerol-3-phosphate acyltransferase 3 (LPAT3, Q9SYC8); Putative dual specificity protein phosphatase DSP8 (AT2G35680, Q9ZQP1); glycerol-3-phosphate acyltransferase 1 (GPAT1, Q9SHJ5); CDP-diacylglycerol--glycerol-3-phosphate 3-phosphatidyltransferase 1, chloroplastic (PGP1, O80952); Glycerol-3-phosphate dehydrogenase [NAD(+)] 1, chloroplastic (DHAPRD, Q9SCX9)

Metabolites:
CDP-DG(18:1(9Z)/18:1(9Z)); CDP-DG(20:1(13Z)/20:1(13Z)); CL(18:1(9Z)/18:1(9Z)/20:1(13Z)/20:1(13Z)); Coenzyme A; Cytidine monophosphate; Cytidine triphosphate; Dihydroxyacetone phosphate; Glycerol 3-phosphate; Hydrogen Ion; LPA(18:1(9Z)/0:0); NAD; NADH; Oleoyl-CoA; PA(18:1(9Z)/18:1(9Z)); PG(18:1(9Z)/18:1(9Z)); PGP(18:1(9Z)/18:1(9Z)); Phosphate; Pyrophosphate; Water